Metabolic pathways - Pseudomonas sessilinigenes (part 10 of 11)
KEGG pathway psep01100
Organism: Pseudomonas sessilinigenes (Prokaryotes > Bacteria > other Gammaproteobacteria > Pseudomonas)
Genes are placed on KEGG's reference pathway by orthology. The organism may not use every step.

[Further reactions]
  3-Hydroxypimeloyl-CoA <=> 3-Oxopimeloyl-CoA. 3-Hydroxypimeloyl-CoA + NAD+ <=> 3-Oxopimeloyl-CoA + NADH + H+ (R05305, EC 1.1.1.35). Catalysed by 3-hydroxyacyl-CoA dehydrogenase / enoyl-CoA hydratase / 3-hydroxybutyryl-CoA epimerase: C4K39_1911; 3-hydroxyacyl-CoA dehydrogenase / enoyl-CoA hydratase / 3-hydroxybutyryl-CoA epimerase / enoyl-CoA isomerase: C4K39_2042, C4K39_4993.
  3-Oxopimeloyl-CoA <=> Glutaryl-CoA. 3-Oxopimeloyl-CoA + CoA <=> Glutaryl-CoA + Acetyl-CoA (R05586, EC 2.3.1.16). Catalysed by acetyl-CoA acyltransferase: C4K39_2914, C4K39_4991, C4K39_2043, C4K39_6264.
  Biotin <=> Biotinyl-5'-AMP. ATP + Biotin <=> Diphosphate + Biotinyl-5'-AMP (R01074, EC 6.3.4.15). Catalysed by BirA family transcriptional regulator, biotin operon repressor / biotin---[acetyl-CoA-carboxylase] ligase: C4K39_4065.
  Biotinyl-5'-AMP <=> Holo-[carboxylase]. Biotinyl-5'-AMP + Apo-[carboxylase] <=> AMP + Holo-[carboxylase] (R05145, EC 6.3.4.15). Catalysed by BirA family transcriptional regulator, biotin operon repressor / biotin---[acetyl-CoA-carboxylase] ligase: C4K39_4065.
  (S)-Allantoin <=> (R)(-)-Allantoin (R03925, EC 5.1.99.3). Catalysed by allantoin racemase: C4K39_1944.
  (S)-Ureidoglycine <=> (S)-Ureidoglycolate. (S)-Ureidoglycine + H2O <=> (S)-Ureidoglycolate + Ammonia (R05554, EC 3.5.3.26). Catalysed by (S)-ureidoglycine aminohydrolase: C4K39_5712.
  (S)-Ureidoglycolate <=> Urea. (S)-Ureidoglycolate <=> Glyoxylate + Urea (R00776, EC 4.3.2.3). Catalysed by ureidoglycolate lyase: C4K39_6301.
  Urea <=> Urea-1-carboxylate. ATP + Urea + HCO3- <=> ADP + Orthophosphate + Urea-1-carboxylate (R00774, EC 6.3.4.6). Catalysed by urea/guanidine carboxylase: C4K39_3322.
  Urea <=> HCO3-. Urea + 2 H2O <=> HCO3- + 2 Ammonia (R13420, EC 3.5.1.5). Catalysed by urease subunit alpha: C4K39_0620; urease subunit beta: C4K39_0621; urease subunit gamma: C4K39_0624.
  HCO3- <=> CO2. HCO3- + H+ <=> CO2 + H2O (R10092, EC 4.2.1.1). Catalysed by carbonic anhydrase: C4K39_1570, C4K39_4417, C4K39_5458.
  alpha-Maltose 1-phosphate <=> Amylose. alpha-Maltose 1-phosphate + Amylose(n) <=> Orthophosphate + Amylose(n+2) (R09994, EC 2.4.99.16). Catalysed by starch synthase (maltosyl-transferring): C4K39_5206.
  Starch <=> Dextrin. Starch <=> Dextrin + Maltose (R02112, EC 3.2.1.1). Catalysed by maltose alpha-D-glucosyltransferase / alpha-amylase: C4K39_5205.
  Maltodextrin <=> Maltose. Maltodextrin + H2O <=> Maltose (R11262, EC 3.2.1.1). Catalysed by maltose alpha-D-glucosyltransferase / alpha-amylase: C4K39_5205.
  Maltose <=> alpha,alpha-Trehalose (R01557, EC 5.4.99.16). Catalysed by maltose alpha-D-glucosyltransferase / alpha-amylase: C4K39_5205.
  Maltose <=> D-Glucose. Amylose + n D-Glucose <=> n Maltose (R05196, EC 2.4.1.25). Catalysed by 4-alpha-glucanotransferase: C4K39_5197.
  S-Adenosyl-L-homocysteine <=> S-Inosyl-L-homocysteine. S-Adenosyl-L-homocysteine + H2O <=> S-Inosyl-L-homocysteine + Ammonia (R00193, EC 3.5.4.28). Catalysed by 5-methylthioadenosine/S-adenosylhomocysteine deaminase: C4K39_6249.
  Tetrahydrobiopterin <=> 4a-Hydroxytetrahydrobiopterin. L-Phenylalanine + Tetrahydrobiopterin + Oxygen <=> L-Tyrosine + 4a-Hydroxytetrahydrobiopterin (R07211, EC 1.14.16.1). Catalysed by phenylalanine-4-hydroxylase: C4K39_1681.
  4a-Hydroxytetrahydrobiopterin <=> Dihydrobiopterin. 4a-Hydroxytetrahydrobiopterin <=> Dihydrobiopterin + H2O (R04734, EC 4.2.1.96). Catalysed by 4a-hydroxytetrahydrobiopterin dehydratase: C4K39_1680.
  Tetrahydrobiopterin <=> 7,8-Dihydrobiopterin. Tetrahydrobiopterin + NADP+ <=> 7,8-Dihydrobiopterin + NADPH + H+ (R11765, EC 1.5.1.3). Catalysed by dihydrofolate reductase: C4K39_3782.
  O-Acetyl-L-serine <=> S-Sulfo-L-cysteine. O-Acetyl-L-serine + Thiosulfate <=> S-Sulfo-L-cysteine + Acetate (R03132, EC 2.5.1.144). Catalysed by S-sulfo-L-cysteine synthase (O-acetyl-L-serine-dependent): C4K39_3426.
  Naringenin <=> Naringenin 7-O-beta-D-glucoside. Naringenin 7-O-beta-D-glucoside + H2O <=> Naringenin + beta-D-Glucose (R13081, EC 3.2.1.21). Catalysed by beta-glucosidase: C4K39_1405.
  Tyramine <=> 4-Hydroxyphenylacetaldehyde. Tyramine + H2O + Oxygen <=> 4-Hydroxyphenylacetaldehyde + Ammonia + Hydrogen peroxide (R02382, EC 1.4.3.4, 1.4.3.-). Catalysed by monoamine oxidase: C4K39_1428; tyramine oxidase subunit A: C4K39_2646; tyramine oxidase subunit B: C4K39_2647.
  (S)-4-Hydroxymandelonitrile <=> Dhurrin. Dhurrin + H2O <=> (S)-4-Hydroxymandelonitrile + beta-D-Glucose (R10035, EC 3.2.1.21). Catalysed by beta-glucosidase: C4K39_1405.
  Sphinganine <=> Dihydroceramide. Dihydroceramide + H2O <=> Fatty acid + Sphinganine (R06518, EC 3.5.1.23). Catalysed by neutral ceramidase: C4K39_4953.
  Phytosphingosine <=> Phytoceramide. Phytoceramide + H2O <=> Fatty acid + Phytosphingosine (R06528, EC 3.5.1.23). Catalysed by neutral ceramidase: C4K39_4953.
  Galactosylceramide <=> Sulfatide. Sulfatide + H2O <=> Galactosylceramide + Sulfate (R04856, EC 3.1.6.1). Catalysed by arylsulfatase: C4K39_0213.
  Reduced FMN <=> FMN. Reduced FMN + NADP+ <=> FMN + NADPH + H+ (R05706, EC 1.5.1.38). Catalysed by FMN reductase: C4K39_3724, C4K39_6082.
  Reduced FMN <=> Dimethylbenzimidazole. Reduced FMN + Oxygen <=> Dimethylbenzimidazole + D-Erythrose 4-phosphate + H2O (R09083, EC 1.13.11.79). Catalysed by 5,6-dimethylbenzimidazole synthase: C4K39_6363.
  Reduced FMN <=> Prenylated FMNH2. Dimethylallyl phosphate + Reduced FMN <=> Prenylated FMNH2 + Orthophosphate (R11225, EC 2.5.1.129). Catalysed by flavin prenyltransferase: C4K39_4183.
  2-Hydroxyhepta-2,4-dienedioate <=> 2,4-Dihydroxyhept-2-enedioate. 2-Hydroxyhepta-2,4-dienedioate + H2O <=> 2,4-Dihydroxyhept-2-enedioate (R06897, EC 4.2.1.-). Catalysed by 2-oxo-hept-3-ene-1,7-dioate hydratase: C4K39_3200, C4K39_5346.
  2-Oxohept-3-enedioate <=> 2,4-Dihydroxyhept-2-enedioate. 2-Oxohept-3-enedioate + H2O <=> 2,4-Dihydroxyhept-2-enedioate (R04132, EC 4.2.1.-). Catalysed by 2-oxo-hept-3-ene-1,7-dioate hydratase: C4K39_3200, C4K39_5346.
  Methylamine <=> Formaldehyde. Methylamine + H2O + 2 Amicyanin <=> Formaldehyde + Ammonia + 2 Reduced amicyanin + 2 H+ (R00606, EC 1.4.9.1). Catalysed by methylamine dehydrogenase light chain: C4K39_3041; methylamine dehydrogenase heavy chain: C4K39_3038.
  Formaldehyde <=> Formate. Formaldehyde + NAD+ + H2O <=> Formate + NADH + H+ (R00604, EC 1.2.1.46). Catalysed by glutathione-independent formaldehyde dehydrogenase: C4K39_3943.
  S-(Hydroxymethyl)glutathione <=> S-Formylglutathione. S-(Hydroxymethyl)glutathione + NAD+ <=> S-Formylglutathione + NADH + H+ (R06983, EC 1.1.1.284). Catalysed by S-(hydroxymethyl)glutathione dehydrogenase / alcohol dehydrogenase: C4K39_1205, C4K39_2435.
  S-Formylglutathione <=> Formate. S-Formylglutathione + H2O <=> Formate + Glutathione (R00527, EC 3.1.2.12). Catalysed by S-formylglutathione hydrolase: C4K39_1206, C4K39_2437.
  Molybdoenzyme molybdenum cofactor <=> Guanylyl molybdenum cofactor. Molybdoenzyme molybdenum cofactor + GTP <=> Guanylyl molybdenum cofactor + Diphosphate (R11581, EC 2.7.7.77). Catalysed by molybdenum cofactor guanylyltransferase: C4K39_5678.
  Molybdoenzyme molybdenum cofactor <=> Cytidylyl molybdenum cofactor. Molybdoenzyme molybdenum cofactor + CTP <=> Cytidylyl molybdenum cofactor + Diphosphate (R11582, EC 2.7.7.76). Catalysed by molybdenum cofactor cytidylyltransferase: C4K39_1862.
  Dopamine <=> 3,4-Dihydroxyphenylacetaldehyde. Dopamine + H2O + Oxygen <=> 3,4-Dihydroxyphenylacetaldehyde + Ammonia + Hydrogen peroxide (R04300, EC 1.4.3.4, 1.4.3.-). Catalysed by monoamine oxidase: C4K39_1428; tyramine oxidase subunit A: C4K39_2646; tyramine oxidase subunit B: C4K39_2647.
  3-Methoxytyramine <=> 3-Methoxy-4-hydroxyphenylacetaldehyde. 3-Methoxytyramine + H2O + Oxygen <=> 3-Methoxy-4-hydroxyphenylacetaldehyde + Hydrogen peroxide + Ammonia (R04890, EC 1.4.3.4). Catalysed by monoamine oxidase: C4K39_1428.
  5-Oxoproline <=> L-Glutamate. ATP + 5-Oxoproline + 2 H2O <=> ADP + Orthophosphate + L-Glutamate (R00251, EC 3.5.2.9). Catalysed by 5-oxoprolinase (ATP-hydrolysing) subunit A: C4K39_1591, C4K39_3319; 5-oxoprolinase (ATP-hydrolysing) subunit B: C4K39_1592; 5-oxoprolinase (ATP-hydrolysing) subunit C: C4K39_1593.
  Propanoate <=> Propanoyl-CoA. ATP + Propanoate + CoA <=> ADP + Orthophosphate + Propanoyl-CoA (R00920, EC 6.2.1.13). Catalysed by acetate---CoA ligase (ADP-forming): C4K39_2738.
  Propanoate <=> Propanoyl-CoA. ATP + Propanoate + CoA <=> AMP + Diphosphate + Propanoyl-CoA (R00925, EC 6.2.1.1, 6.2.1.17). Catalysed by acetyl-CoA synthetase: C4K39_3351, C4K39_4372, C4K39_5078; propionyl-CoA synthetase: C4K39_2854.
  myo-Inositol 4-phosphate <=> myo-Inositol. myo-Inositol 4-phosphate + H2O <=> myo-Inositol + Orthophosphate (R01186, EC 3.1.3.25). Catalysed by myo-inositol-1(or 4)-monophosphatase: C4K39_4658.
  Agmatine <=> N-Carbamoylputrescine. Agmatine + H2O <=> N-Carbamoylputrescine + Ammonia (R01416, EC 3.5.3.12). Catalysed by agmatine deiminase: C4K39_0312, C4K39_2346, C4K39_2349.
  N-Carbamoylputrescine <=> Putrescine. N-Carbamoylputrescine + H2O <=> Putrescine + CO2 + Ammonia (R01152, EC 3.5.1.53). Catalysed by N-carbamoylputrescine amidase: C4K39_0311, C4K39_2347.
  4-Aminobutyraldehyde <=> 4-Aminobutanoate. 4-Aminobutyraldehyde + NADP+ + H2O <=> 4-Aminobutanoate + NADPH + H+ (R01986, EC 1.2.1.3). Catalysed by aldehyde dehydrogenase (NAD+): C4K39_3057, C4K39_5002, C4K39_5611.
  4-Aminobutyraldehyde <=> 4-Aminobutanoate. 4-Aminobutyraldehyde + NAD+ + H2O <=> 4-Aminobutanoate + NADH + H+ (R02549, EC 1.2.1.3, 1.2.1.-). Catalysed by aldehyde dehydrogenase (NAD+): C4K39_3057, C4K39_5002, C4K39_5611; 4-guanidinobutyraldehyde dehydrogenase / NAD-dependent aldehyde dehydrogenase: C4K39_2239, C4K39_3616.
  Putrescine <=> 4-Aminobutyraldehyde. Putrescine + 2-Oxoglutarate <=> 4-Aminobutyraldehyde + L-Glutamate (R01155, EC 2.6.1.82). Catalysed by putrescine aminotransferase: C4K39_4878.
  Putrescine <=> 4-Aminobutyraldehyde. Putrescine + Pyruvate <=> 4-Aminobutyraldehyde + L-Alanine (R08714, EC 2.6.1.113). Catalysed by putrescine---pyruvate transaminase: C4K39_2949, C4K39_3735, C4K39_5513.
  Carboxyspermidine <=> Spermidine. Carboxyspermidine <=> Spermidine + CO2 (R09081, EC 4.1.1.96). Catalysed by carboxynorspermidine decarboxylase: C4K39_5520.
  5-Hydroxy-N-formylkynurenine <=> 5-Hydroxykynurenine. 5-Hydroxy-N-formylkynurenine + H2O <=> 5-Hydroxykynurenine + Formate (R04911, EC 3.5.1.9). Catalysed by arylformamidase: C4K39_0741.
  L-Noradrenaline <=> 3,4-Dihydroxymandelaldehyde. L-Noradrenaline + H2O + Oxygen <=> 3,4-Dihydroxymandelaldehyde + Ammonia + Hydrogen peroxide (R02532, EC 1.4.3.4). Catalysed by monoamine oxidase: C4K39_1428.
  3,4-Dihydroxymandelaldehyde <=> L-Adrenaline. L-Adrenaline + H2O + Oxygen <=> 3,4-Dihydroxymandelaldehyde + Methylamine + Hydrogen peroxide (R02919, EC 1.4.3.4). Catalysed by monoamine oxidase: C4K39_1428.
  L-Metanephrine <=> 3-Methoxy-4-hydroxyphenylglycolaldehyde. L-Metanephrine + H2O + Oxygen <=> 3-Methoxy-4-hydroxyphenylglycolaldehyde + Hydrogen peroxide + Methylamine (R04894, EC 1.4.3.4). Catalysed by monoamine oxidase: C4K39_1428.
  3,4-Dihydroxymandelaldehyde <=> 3,4-Dihydroxyphenylethyleneglycol. 3,4-Dihydroxyphenylethyleneglycol + NAD+ <=> 3,4-Dihydroxymandelaldehyde + NADH + H+ (R04880, EC 1.1.1.1). Catalysed by S-(hydroxymethyl)glutathione dehydrogenase / alcohol dehydrogenase: C4K39_1205, C4K39_2435; alcohol dehydrogenase, propanol-preferring: C4K39_0333; alcohol dehydrogenase: C4K39_1442.
  L-Normetanephrine <=> 3-Methoxy-4-hydroxyphenylglycolaldehyde. L-Normetanephrine + H2O + Oxygen <=> 3-Methoxy-4-hydroxyphenylglycolaldehyde + Ammonia + Hydrogen peroxide (R04893, EC 1.4.3.4). Catalysed by monoamine oxidase: C4K39_1428.
  Creatinine <=> N-Methylhydantoin. Creatinine + H2O <=> N-Methylhydantoin + Ammonia (R02922, EC 3.5.4.21). Catalysed by cytosine/creatinine deaminase: C4K39_5966.
  N-Methylhydantoin <=> N-Carbamoylsarcosine. ATP + N-Methylhydantoin + 2 H2O <=> ADP + Orthophosphate + N-Carbamoylsarcosine (R03187, EC 3.5.2.14). Catalysed by N-methylhydantoinase A: C4K39_5309; N-methylhydantoinase B: C4K39_5308.
  L-Glutamate 5-semialdehyde <=> L-Glutamate. L-Glutamate 5-semialdehyde + NAD+ + H2O <=> L-Glutamate + NADH + H+ (R00245, EC 1.2.1.88). Catalysed by RHH-type transcriptional regulator, proline utilization regulon repressor / proline dehydrogenase / delta 1-pyrroline-5-carboxylate dehydrogenase: C4K39_0497.
  3'-Phosphoadenylyl sulfate <=> Adenylyl sulfate. 3'-Phosphoadenylyl sulfate + H2O <=> Adenylyl sulfate + Orthophosphate (R00508, EC 3.1.3.7). Catalysed by 3'(2'), 5'-bisphosphate nucleotidase: C4K39_0302.
  sn-Glycerol 3-phosphate <=> Glycerone phosphate. sn-Glycerol 3-phosphate + NAD+ <=> Glycerone phosphate + NADH + H+ (R00842, EC 1.1.1.94). Catalysed by glycerol-3-phosphate dehydrogenase (NAD(P)+): C4K39_1814.
  sn-Glycerol 3-phosphate <=> Glycerone phosphate. sn-Glycerol 3-phosphate + NADP+ <=> Glycerone phosphate + NADPH + H+ (R00844, EC 1.1.1.94). Catalysed by glycerol-3-phosphate dehydrogenase (NAD(P)+): C4K39_1814.
  sn-Glycerol 3-phosphate <=> Glycerol. ATP + Glycerol <=> ADP + sn-Glycerol 3-phosphate (R00847, EC 2.7.1.30). Catalysed by glycerol kinase: C4K39_4758.
  sn-Glycerol 3-phosphate <=> Glycerone phosphate. sn-Glycerol 3-phosphate + FAD <=> Glycerone phosphate + FADH2 (R00848, EC 1.1.5.3). Catalysed by glycerol-3-phosphate dehydrogenase: C4K39_4756, C4K39_5263.
  sn-Glycerol 3-phosphate <=> 1-Acyl-sn-glycerol 3-phosphate. Acyl phosphate + sn-Glycerol 3-phosphate <=> 1-Acyl-sn-glycerol 3-phosphate + Orthophosphate (R12241, EC 2.3.1.275). Catalysed by acyl phosphate:glycerol-3-phosphate acyltransferase: C4K39_4014.
  Acylglycerone phosphate <=> O-Alkylglycerone phosphate. Acylglycerone phosphate + Long-chain alcohol <=> O-Alkylglycerone phosphate + Long-chain acid anion (R04311, EC 2.5.1.26). Catalysed by alkyldihydroxyacetonephosphate synthase: C4K39_5264.
  1,2-Diacyl-sn-glycerol <=> Phosphatidate. ATP + 1,2-Diacyl-sn-glycerol <=> ADP + Phosphatidate (R02240, EC 2.7.1.107). Catalysed by diacylglycerol kinase (ATP): C4K39_1300.
  N-Acetyl-D-glucosamine 6-phosphate <=> D-Glucosamine 6-phosphate. N-Acetyl-D-glucosamine 6-phosphate + H2O <=> D-Glucosamine 6-phosphate + Acetate (R02059, EC 3.5.1.25). Catalysed by N-acetylglucosamine-6-phosphate deacetylase: C4K39_1085.
  3-(Methylthio)propanoate <=> 1,2-Dihydroxy-5-(methylthio)pent-1-en-3-one. 1,2-Dihydroxy-5-(methylthio)pent-1-en-3-one + Oxygen <=> 3-(Methylthio)propanoate + Formate + CO (R07363, EC 1.13.11.53). Catalysed by 1,2-dihydroxy-3-keto-5-methylthiopentene dioxygenase: C4K39_6281.
  Ethanolamine <=> Acetaldehyde. Ethanolamine <=> Acetaldehyde + Ammonia (R00749, EC 4.3.1.7). Catalysed by ethanolamine ammonia-lyase large subunit: C4K39_4176, C4K39_4177; ethanolamine ammonia-lyase small subunit: C4K39_4175; ethanolamine utilization protein EutA: C4K39_4178.
  CDP-diacylglycerol <=> Phosphatidylglycerophosphate. CDP-diacylglycerol + sn-Glycerol 3-phosphate <=> CMP + Phosphatidylglycerophosphate (R01801, EC 2.7.8.5). Catalysed by CDP-diacylglycerol---glycerol-3-phosphate 3-phosphatidyltransferase: C4K39_5536.
  Phosphatidylglycerophosphate <=> Phosphatidylglycerol. Phosphatidylglycerophosphate + H2O <=> Phosphatidylglycerol + Orthophosphate (R02029, EC 3.1.3.27). Catalysed by phosphatidylglycerophosphatase A: C4K39_4152.
  Cardiolipin <=> Phosphatidylglycerol. 2 Phosphatidylglycerol <=> Cardiolipin + Glycerol (R07390, EC 2.7.8.-). Catalysed by cardiolipin synthase A/B: C4K39_1404, C4K39_3478.
  Cardiolipin <=> Phosphatidylglycerol. Phosphatidylglycerol + Phosphatidylethanolamine <=> Cardiolipin + Ethanolamine (R11062, EC 2.7.8.-). Catalysed by cardiolipin synthase C: C4K39_3618.
  D-Glucose 6-phosphate <=> D-Glucose. ATP + D-Glucose <=> ADP + D-Glucose 6-phosphate (R00299, EC 2.7.1.2). Catalysed by glucokinase: C4K39_3256.
  D-Glucose 6-phosphate <=> D-Fructose 6-phosphate (R00771, EC 5.3.1.9). Catalysed by glucose-6-phosphate isomerase: C4K39_4373.
  Glutathione <=> Cys-Gly. Glutathione + H2O <=> Cys-Gly + L-Glutamate (R00494, EC 3.4.19.13). Catalysed by gamma-glutamyltranspeptidase / glutathione hydrolase: C4K39_0762, C4K39_4463, C4K39_5474.
  Cys-Gly <=> Glycine + L-Cysteine. Cys-Gly + H2O <=> L-Cysteine + Glycine (R00899, EC 3.4.11.1, 3.4.11.2). Catalysed by leucyl aminopeptidase: C4K39_1070; aminopeptidase N: C4K39_2813.
  Glutathione <=> (5-L-Glutamyl)-L-amino acid. Glutathione + L-Amino acid <=> Cys-Gly + (5-L-Glutamyl)-L-amino acid (R01262, EC 2.3.2.2). Catalysed by gamma-glutamyltranspeptidase / glutathione hydrolase: C4K39_0762, C4K39_4463, C4K39_5474.
  Glutathione <=> R-S-Glutathione. RX + Glutathione <=> Halide + R-S-Glutathione (R03522, EC 2.5.1.18). Catalysed by glutathione S-transferase: C4K39_1847, C4K39_2302, C4K39_3285, C4K39_3289, C4K39_3458, C4K39_3658, C4K39_6293.
  R-S-Glutathione <=> R-S-Cysteinylglycine. R-S-Glutathione + H2O <=> R-S-Cysteinylglycine + L-Glutamate (R03916, EC 2.3.2.2). Catalysed by gamma-glutamyltranspeptidase / glutathione hydrolase: C4K39_0762, C4K39_4463, C4K39_5474.
  R-S-Cysteinylglycine <=> S-Substituted L-cysteine. R-S-Cysteinylglycine + H2O <=> S-Substituted L-cysteine + Glycine (R04951, EC 3.4.11.1, 3.4.11.2). Catalysed by leucyl aminopeptidase: C4K39_1070; aminopeptidase N: C4K39_2813.
  Glutathione disulfide <=> Glutathione. 2 Glutathione + NADP+ <=> Glutathione disulfide + NADPH + H+ (R00115, EC 1.8.1.7). Catalysed by glutathione reductase (NADPH): C4K39_5370.
  Glutathione <=> 5-Oxoproline + Cys-Gly. Glutathione <=> Cys-Gly + 5-Oxoproline (R11861, EC 4.3.2.7). Catalysed by glutathione-specific gamma-glutamylcyclotransferase: C4K39_3689.
  Glutathione disulfide <=> Glutathione. Hydrogen peroxide + 2 Glutathione <=> Glutathione disulfide + 2 H2O (R00274, EC 1.11.1.9). Catalysed by glutathione peroxidase: C4K39_0958, C4K39_6165, C4K39_6352.
  L-Fuculose 1-phosphate <=> Glycerone phosphate. L-Fuculose 1-phosphate <=> Glycerone phosphate + (S)-Lactaldehyde (R02262, EC 4.1.2.17). Catalysed by L-fuculose-phosphate aldolase: C4K39_1439.
  L-Fucose <=> L-Fucono-1,5-lactone. L-Fucose + NAD+ <=> L-Fucono-1,5-lactone + NADH + H+ (R08926, EC 1.1.1.122). Catalysed by D-threo-aldose 1-dehydrogenase: C4K39_0330.
  Nitroalkane <=> Nitrite. Ethylnitronate + Oxygen + Reduced FMN <=> Acetaldehyde + Nitrite + FMN + H2O (R00025, EC 1.13.12.16). Catalysed by nitronate monooxygenase: C4K39_4053, C4K39_5383.
  Peptide <=> L-Proline. Peptide + H2O <=> L-Proline + Peptide (R00135, EC 3.4.11.5). Catalysed by proline iminopeptidase: C4K39_0413, C4K39_0798, C4K39_5419.
  (R)-Malate <=> Pyruvate. (R)-Malate + NAD+ <=> Pyruvate + CO2 + NADH + H+ (R00215, EC 1.1.1.83). Catalysed by tartrate dehydrogenase/decarboxylase / D-malate dehydrogenase: C4K39_5612.
  4-Hydroxy-2-oxoglutarate <=> Glyoxylate. 4-Hydroxy-2-oxoglutarate <=> Pyruvate + Glyoxylate (R00470, EC 4.1.3.42). Catalysed by 2-dehydro-3-deoxyphosphogluconate aldolase / (4S)-4-hydroxy-2-oxoglutarate aldolase: C4K39_3269.
  L-Asparagine <=> L-Aspartate. L-Asparagine + H2O <=> L-Aspartate + Ammonia (R00485, EC 3.5.1.1, 3.5.1.38). Catalysed by L-asparaginase: C4K39_3521; glutamin-(asparagin-)ase: C4K39_2145.
  Nitrile <=> Ammonia. Nitrile + 2 H2O <=> Carboxylate + Ammonia (R00540, EC 3.5.5.1). Catalysed by nitrilase: C4K39_4245, C4K39_5172.
  L-Asparagine <=> L-Aspartate. ATP + L-Aspartate + L-Glutamine + H2O <=> AMP + Diphosphate + L-Asparagine + L-Glutamate (R00578, EC 6.3.5.4). Catalysed by asparagine synthase (glutamine-hydrolysing): C4K39_2790, C4K39_3094, C4K39_6267.
  ITP <=> IMP. ITP + H2O <=> IMP + Diphosphate (R00720, EC 3.6.1.66). Catalysed by XTP/dITP diphosphohydrolase: C4K39_3819; nucleoside triphosphate diphosphatase: C4K39_3429.
  ITP <=> IDP. ATP + IDP <=> ADP + ITP (R00722, EC 2.7.4.6). Catalysed by nucleoside-diphosphate kinase: C4K39_4669.
  Ethanol <=> Acetaldehyde. Ethanol + NADP+ <=> Acetaldehyde + NADPH + H+ (R00746, EC 1.1.1.2). Catalysed by alcohol dehydrogenase (NADP+): C4K39_1893.
  Ethanol <=> Acetaldehyde. Ethanol + NAD+ <=> Acetaldehyde + NADH + H+ (R00754, EC 1.1.1.1). Catalysed by S-(hydroxymethyl)glutathione dehydrogenase / alcohol dehydrogenase: C4K39_1205, C4K39_2435; alcohol dehydrogenase, propanol-preferring: C4K39_0333; alcohol dehydrogenase: C4K39_1442.
  D-Ribose <=> D-Ribose 5-phosphate. ATP + D-Ribose <=> ADP + D-Ribose 5-phosphate (R01051, EC 2.7.1.15). Catalysed by ribokinase: C4K39_2151.
  ADP-ribose <=> D-Ribose 5-phosphate. ADP-ribose + H2O <=> AMP + D-Ribose 5-phosphate (R01054, EC 3.6.1.13, 3.6.1.-). Catalysed by ADP-ribose diphosphatase: C4K39_0536, C4K39_2376; ADP compounds hydrolase: C4K39_0301.
  Butanal <=> Butanoyl-CoA. Butanal + CoA + NAD+ <=> Butanoyl-CoA + NADH + H+ (R01172, EC 1.2.1.10). Catalysed by acetaldehyde dehydrogenase: C4K39_5452, C4K39_5742.
  O-Acetyl-L-homoserine <=> L-Homocysteine. O-Acetyl-L-homoserine + Hydrogen sulfide <=> L-Homocysteine + Acetate (R01287, EC 2.5.1.49). Catalysed by O-acetylhomoserine (thiol)-lyase: C4K39_0500.
  2-Oxosuccinamate <=> Oxaloacetate. 2-Oxosuccinamate + H2O <=> Oxaloacetate + Ammonia (R00348, EC 3.5.1.3). Catalysed by omega-amidase: C4K39_4679.
  5-Methylcytosine <=> Thymine. 5-Methylcytosine + H2O <=> Thymine + Ammonia (R01411, EC 3.5.4.1). Catalysed by cytosine/creatinine deaminase: C4K39_5966.
  Cob(I)alamin <=> Cobamide coenzyme. ATP + Cob(I)alamin <=> Triphosphate + Cobamide coenzyme (R01492, EC 2.5.1.17). Catalysed by cob(I)alamin adenosyltransferase: C4K39_4848; cob(I)alamin adenosyltransferase: C4K39_6365.
  2-Amino-2-deoxy-D-gluconate <=> 2-Dehydro-3-deoxy-D-gluconate. 2-Amino-2-deoxy-D-gluconate <=> 2-Dehydro-3-deoxy-D-gluconate + Ammonia (R01544, EC 4.3.1.9). Catalysed by glucosaminate ammonia-lyase: C4K39_0964.
  Deoxycytidine <=> dCMP. dCMP + H2O <=> Deoxycytidine + Orthophosphate (R01664, EC 3.1.3.5). Catalysed by 5'-nucleotidase: C4K39_1010, C4K39_6188; 5'/3'-nucleotidase: C4K39_1209.
  Pyridoxal <=> Pyridoxamine. Pyridoxamine + H2O + Oxygen <=> Pyridoxal + Ammonia + Hydrogen peroxide (R01710, EC 1.4.3.5). Catalysed by pyridoxamine 5'-phosphate oxidase: C4K39_1343, C4K39_2886.
  Pyridoxal <=> Pyridoxine. Pyridoxine + Oxygen <=> Pyridoxal + Hydrogen peroxide (R01711, EC 1.4.3.5). Catalysed by pyridoxamine 5'-phosphate oxidase: C4K39_1343, C4K39_2886.
  (R)-S-Lactoylglutathione <=> (R)-Lactate. (R)-S-Lactoylglutathione + H2O <=> Glutathione + (R)-Lactate (R01736, EC 3.1.2.6). Catalysed by hydroxyacylglutathione hydrolase: C4K39_2779, C4K39_4539.
  2-Keto-D-gluconic acid <=> D-Gluconic acid. D-Gluconic acid + NADP+ <=> 2-Keto-D-gluconic acid + NADPH + H+ (R01739, EC 1.1.1.215). Catalysed by glyoxylate/hydroxypyruvate/2-ketogluconate reductase: C4K39_1017.
  2-Keto-D-gluconic acid <=> D-Gluconic acid. D-Gluconic acid + FAD <=> 2-Keto-D-gluconic acid + FADH2 (R01741, EC 1.1.99.3). Catalysed by gluconate 2-dehydrogenase alpha chain: C4K39_0060; gluconate 2-dehydrogenase gamma chain: C4K39_0059; gluconate 2-dehydrogenase (acceptor) , cytochrome c subunit: C4K39_0061.
  O-Acetyl-L-homoserine <=> L-Homoserine. Acetyl-CoA + L-Homoserine <=> CoA + O-Acetyl-L-homoserine (R01776, EC 2.3.1.31). Catalysed by homoserine O-acetyltransferase/O-succinyltransferase: C4K39_3822.
  O-Acetyl-L-homoserine <=> L-Homocysteine. O-Acetyl-L-homoserine + Thiosulfate + Thioredoxin + H+ <=> L-Homocysteine + Sulfite + Thioredoxin disulfide + Acetate (R02026). Catalysed by O-acetylhomoserine (thiol)-lyase: C4K39_0500.
  Imidazole-4-acetaldehyde <=> Imidazole-4-acetate. Imidazole-4-acetaldehyde + NAD+ + H2O <=> Imidazole-4-acetate + NADH + H+ (R04065, EC 1.2.1.3). Catalysed by aldehyde dehydrogenase (NAD+): C4K39_3057, C4K39_5002, C4K39_5611.
  N-Methylhistamine <=> Methylimidazole acetaldehyde. N-Methylhistamine + H2O + Oxygen <=> Methylimidazole acetaldehyde + Ammonia + Hydrogen peroxide (R04674, EC 1.4.3.4). Catalysed by monoamine oxidase: C4K39_1428.
  Nicotinamide-beta-riboside <=> Nicotinamide D-ribonucleotide. Nicotinamide D-ribonucleotide + H2O <=> Nicotinamide-beta-riboside + Orthophosphate (R02323, EC 3.1.3.5). Catalysed by 5'-nucleotidase: C4K39_1010, C4K39_6188; 5'/3'-nucleotidase: C4K39_1209.
  Nicotinamide D-ribonucleotide <=> NAD+. NAD+ + H2O <=> AMP + Nicotinamide D-ribonucleotide (R00103, EC 3.6.1.22, 3.6.1.9). Catalysed by NAD+ diphosphatase: C4K39_2827; nucleoside triphosphate diphosphatase: C4K39_3429.
  Nicotinamide D-ribonucleotide <=> NAD+. ATP + Nicotinamide D-ribonucleotide <=> Diphosphate + NAD+ (R00137, EC 2.7.7.18). Catalysed by nicotinate-nucleotide adenylyltransferase: C4K39_2378, C4K39_4194.
  Nicotinamide D-ribonucleotide <=> Nicotinate D-ribonucleotide. Nicotinamide D-ribonucleotide + H2O <=> Nicotinate D-ribonucleotide + Ammonia (R02322, EC 3.5.1.42). Catalysed by nicotinamide-nucleotide amidase: C4K39_1291.
  Deoxyuridine <=> dUMP. dUMP + H2O <=> Deoxyuridine + Orthophosphate (R02102, EC 3.1.3.5). Catalysed by 5'-nucleotidase: C4K39_1010, C4K39_6188; 5'/3'-nucleotidase: C4K39_1209.
  (R)-Lactaldehyde <=> Methylglyoxal. (R)-Lactaldehyde + NAD+ <=> Methylglyoxal + NADH + H+ (R02527, EC 1.1.1.79). Catalysed by glyoxylate/hydroxypyruvate reductase: C4K39_6062.
  (R)-S-Lactoylglutathione <=> Methylglyoxal. (R)-S-Lactoylglutathione <=> Glutathione + Methylglyoxal (R02530, EC 4.4.1.5). Catalysed by lactoylglutathione lyase: C4K39_4986, C4K39_5365, C4K39_5388.
  2-Keto-D-gluconic acid <=> 6-Phospho-2-dehydro-D-gluconate. ATP + 2-Keto-D-gluconic acid <=> ADP + 6-Phospho-2-dehydro-D-gluconate (R02658, EC 2.7.1.13). Catalysed by dehydrogluconokinase: C4K39_5319.
  6-Phospho-2-dehydro-D-gluconate <=> 6-Phospho-D-gluconate. 6-Phospho-D-gluconate + NAD+ <=> 6-Phospho-2-dehydro-D-gluconate + NADH + H+ (R02032, EC 1.1.1.43). Catalysed by phosphogluconate 2-dehydrogenase: C4K39_5321.
  6-Phospho-2-dehydro-D-gluconate <=> 6-Phospho-D-gluconate. 6-Phospho-D-gluconate + NADP+ <=> 6-Phospho-2-dehydro-D-gluconate + NADPH + H+ (R02034, EC 1.1.1.43). Catalysed by phosphogluconate 2-dehydrogenase: C4K39_5321.
  beta-D-Fructose 6-phosphate <=> alpha-D-Glucose 6-phosphate. alpha-D-Glucose 6-phosphate <=> beta-D-Fructose 6-phosphate (R02740, EC 5.3.1.9). Catalysed by glucose-6-phosphate isomerase: C4K39_4373.
  2-Deoxy-D-ribose 5-phosphate <=> Deoxyribose. 2-Deoxy-D-ribose 5-phosphate + ADP <=> Deoxyribose + ATP (R02750, EC 2.7.1.15). Catalysed by ribokinase: C4K39_2151.
  3-Oxoacyl-[acyl-carrier protein] <=> (3R)-3-Hydroxyacyl-[acyl-carrier protein]. (3R)-3-Hydroxyacyl-[acyl-carrier protein] + NADP+ <=> 3-Oxoacyl-[acyl-carrier protein] + NADPH + H+ (R02767, EC 1.1.1.100). Catalysed by 3-oxoacyl-[acyl-carrier protein] reductase: C4K39_0264, C4K39_0466, C4K39_1872, C4K39_1942, C4K39_2857, C4K39_2945, C4K39_3004, C4K39_4238, C4K39_4784, C4K39_5610.
  (3R)-3-Hydroxyacyl-[acyl-carrier protein] <=> trans-2,3-Dehydroacyl-[acyl-carrier protein]. (3R)-3-Hydroxyacyl-[acyl-carrier protein] <=> trans-2,3-Dehydroacyl-[acyl-carrier protein] + H2O (R10208, EC 4.2.1.59). Catalysed by 3-hydroxyacyl-[acyl-carrier protein] dehydratase / trans-2-decenoyl-[acyl-carrier protein] isomerase: C4K39_1809; 3-hydroxyacyl-[acyl-carrier-protein] dehydratase: C4K39_1191.
